One subsystem of Model Exported from COBRA Toolbox (emilpaulitz/PCM), a genome-scale metabolic model of an organism or community that the file does not name: 7 reactions and 7 genes.

1. APS reductase, EC 1.8.4.9
   2 Glutathione + Adenosine 5-phosphosulfate + 1.40777 prot_G00010 → Adenosine 5-monophosphate + 2 H+, proton + Sulfite + Glutathione disulfide  (chloroplast)
   Genes: ATIshikawa_1G55170

2. ATP sulfurylase, EC 2.7.7.4
   Adenosine 5-triphosphate + H+, proton + Sulfate + 5.66811 prot_G00882 → Diphosphate, Pyrophosphate + Adenosine 5-phosphosulfate  (chloroplast)
   Genes: ATIshikawa_3G32050

3. APS reductase, EC 1.8.4.9
   2 Glutathione + Adenosine 5-phosphosulfate + 1.43294 prot_G01079 → Adenosine 5-monophosphate + 2 H+, proton + Sulfite + Glutathione disulfide  (chloroplast)
   Genes: ATIshikawa_4G14780

4. ATP sulfurylase, EC 2.7.7.4
   Adenosine 5-triphosphate + H+, proton + Sulfate + 5.74065 prot_G01096 → Diphosphate, Pyrophosphate + Adenosine 5-phosphosulfate  (chloroplast)
   Genes: ATIshikawa_4G22040

5. APS reductase, EC 1.8.4.9
   2 Glutathione + Adenosine 5-phosphosulfate + 1.40298 prot_G01107 → Adenosine 5-monophosphate + 2 H+, proton + Sulfite + Glutathione disulfide  (chloroplast)
   Genes: ATIshikawa_4G29590

6. ATP sulfurylase, EC 2.7.7.4
   Adenosine 5-triphosphate + H+, proton + Sulfate + 5.75487 prot_G01239 → Diphosphate, Pyrophosphate + Adenosine 5-phosphosulfate  (chloroplast)
   Genes: ATIshikawa_5G42860

7. SO3 reductase, EC 1.8.7.1
   7 H+, proton + Sulfite + 6 Reduced ferredoxin + 1.84182 prot_G01235 → 3 H2O, water + 6 Oxidized ferredoxin + Hydrosulfide  (chloroplast)
   Genes: ATIshikawa_5G13380

Subsystem: MetaCyc:assimilatory sulfate reduction II